One subsystem of Negativibacillus_faecipullorum_corn_gapFilled_adapted (ParkinsonLab/Chicken_microbiome), a genome-scale metabolic model of an organism or community that the file does not name: 4 reactions and 1 gene.

1. 3alpha-Hydroxy-5beta-cholanate:NAD+ oxidoreductase, EC 1.1.1.52
   NAD + Lithocholate <-> H+ + NADH + 3-Oxo-5beta-cholanate  (cytosol)
   Genes: k141_1327_1388_3

2. 3,7,12-trioxo-5beta-cholanate dehydrogenase, EC 1.1.1.52
   NAD + Cholate <-> H+ + NADH + (5beta,7alpha,12alpha)-7,12-dihydroxy-3-oxocholan-24-oate  (cytosol)
   Genes: k141_1327_1388_3

3. 3alpha-hydroxycholanate dehydrogenase (NAD+) utilizing DCA, EC 1.1.1.52
   NAD + Deoxycholate <-> H+ + NADH + (5beta,12alpha)-12-hydroxy-3-oxocholan-24-oate  (cytosol)
   Genes: k141_1327_1388_3

4. 3-alpha hydroxysteroid dehydrogenase, NAD+ dependent, EC 1.1.1.52
   NAD [cytosol] + Cholate [extracellular space] <-> H+ [cytosol] + NADH [cytosol] + (5beta,7alpha,12alpha)-7,12-dihydroxy-3-oxocholan-24-oate [extracellular space]
   Genes: k141_1327_1388_3

Subsystem: bile acid 7beta-dehydroxylation